Pathway: Metabolic pathways - Psychrobacter sp. DAB_AL43B (part 4 of 7)
KEGG pathway psyc01100
Organism: Psychrobacter sp. DAB_AL43B (Prokaryotes > Bacteria > other Gammaproteobacteria > Psychrobacter)
Derived from the reference map by orthology, which does not show that the pathway is active here.

C5 isoprenoid biosynthesis, non-mevalonate pathway (module M00096, partly present):
6. 2-C-Methyl-D-erythritol 2,4-cyclodiphosphate <=> 1-Hydroxy-2-methyl-2-butenyl 4-diphosphate. 2-C-Methyl-D-erythritol 2,4-cyclodiphosphate + 2 Reduced ferredoxin <=> 1-Hydroxy-2-methyl-2-butenyl 4-diphosphate + H2O + 2 Oxidized ferredoxin (R08689, EC 1.17.7.1). Catalysed by (E)-4-hydroxy-3-methylbut-2-enyl-diphosphate synthase: ispG (DABAL43B_0755). Alternatively: 1-Hydroxy-2-methyl-2-butenyl 4-diphosphate + H2O + Oxidized flavodoxin <=> 2-C-Methyl-D-erythritol 2,4-cyclodiphosphate + Reduced flavodoxin (R10859, EC 1.17.7.3). Catalysed by (E)-4-hydroxy-3-methylbut-2-enyl-diphosphate synthase: ispG.
7. 1-Hydroxy-2-methyl-2-butenyl 4-diphosphate <=> Isopentenyl diphosphate. 1-Hydroxy-2-methyl-2-butenyl 4-diphosphate + 2 Reduced ferredoxin + 2 H+ <=> Isopentenyl diphosphate + 2 Oxidized ferredoxin + H2O (R05884, EC 1.17.7.4). Catalysed by 4-hydroxy-3-methylbut-2-en-1-yl diphosphate reductase: ispH (DABAL43B_2297).
8. Isopentenyl diphosphate <=> Dimethylallyl diphosphate. Reaction R01123. No gene is listed for this step.

Photorespiration (module M00532, partly present):
1. D-Ribulose 1,5-bisphosphate <=> 2-Phosphoglycolate + 3-Phospho-D-glycerate. Reaction R03140. No gene is listed for this step.
2. 2-Phosphoglycolate <=> Glycolate. 2-Phosphoglycolate + H2O <=> Glycolate + Orthophosphate (R01334, EC 3.1.3.18). Catalysed by phosphoglycolate phosphatase: DABAL43B_0336, gph (DABAL43B_2775).
3. Glycolate + Oxygen <=> Glyoxylate + Hydrogen peroxide (R00475, EC 1.1.3.15). Catalysed by glycolate dehydrogenase FAD-linked subunit: glcD3 (DABAL43B_2167); glycolate dehydrogenase FAD-binding subunit: glcE (DABAL43B_2168); glycolate dehydrogenase iron-sulfur subunit: glcF (DABAL43B_2169).
4. Hydrogen peroxide => Oxygen. 2 Hydrogen peroxide <=> Oxygen + 2 H2O (R00009, EC 1.11.1.6). Catalysed by catalase: katE (DABAL43B_0661), katA (DABAL43B_2295).
5. From the product of step 3: Glyoxylate + L-Glutamate <=> 2-Oxoglutarate + Glycine. Glycine + 2-Oxoglutarate <=> Glyoxylate + L-Glutamate (R00372, EC 2.6.1.44). Catalysed by alanine-glyoxylate transaminase / serine-glyoxylate transaminase / serine-pyruvate transaminase: sgaA (DABAL43B_1131).
Alternative to step 5: Glyoxylate <=> Glycine. L-Alanine + Glyoxylate <=> Pyruvate + Glycine (R00369, EC 2.6.1.44). Catalysed by alanine-glyoxylate transaminase / serine-glyoxylate transaminase / serine-pyruvate transaminase: sgaA.
6. Glycine <=> L-Serine. 5,10-Methylenetetrahydrofolate + Glycine + H2O <=> Tetrahydrofolate + L-Serine (R00945, EC 2.1.2.1). Catalysed by glycine hydroxymethyltransferase: glyA (DABAL43B_0371).
7. L-Serine + Glyoxylate <=> Hydroxypyruvate + Glycine (R00588, EC 2.6.1.45). Catalysed by alanine-glyoxylate transaminase / serine-glyoxylate transaminase / serine-pyruvate transaminase: sgaA.
8. Hydroxypyruvate <=> D-Glycerate. D-Glycerate + NAD+ <=> Hydroxypyruvate + NADH + H+ (R01388, EC 1.1.1.29). Catalysed by glycerate dehydrogenase: DABAL43B_2603.
9. D-Glycerate <=> 3-Phospho-D-glycerate. Reaction R01514. No gene is listed for this step.
10. From the product of step 7: Glycine <=> Ammonia. Reaction R01221 (gcvP, lpd, DABAL43B_0930, gcvT, gcvH), as in step 4 of module M00621.

Pimeloyl-ACP biosynthesis, BioC-BioH pathway, malonyl-ACP => pimeloyl-ACP (module M00572, partly present):
1. Malonyl-[acyl-carrier protein] <=> Malonyl-[acp] methyl ester. Reaction R09543. No gene is listed for this step.
2. Malonyl-[acp] methyl ester <=> 3-Ketoglutaryl-[acp] methyl ester. Malonyl-[acp] methyl ester + Malonyl-[acyl-carrier protein] <=> 3-Ketoglutaryl-[acp] methyl ester + CO2 + Acyl-carrier protein (R10115, EC 2.3.1.179, 2.3.1.41). Catalysed by 3-oxoacyl-[acyl-carrier-protein] synthase I: fabB; 3-oxoacyl-[acyl-carrier-protein] synthase II: fabF.
3. 3-Ketoglutaryl-[acp] methyl ester <=> 3-Hydroxyglutaryl-[acp] methyl ester. 3-Ketoglutaryl-[acp] methyl ester + NADPH + H+ <=> 3-Hydroxyglutaryl-[acp] methyl ester + NADP+ (R10116, EC 1.1.1.100). Catalysed by 3-oxoacyl-[acyl-carrier protein] reductase: fabG1, fabG3, DABAL43B_2467.
4. 3-Hydroxyglutaryl-[acp] methyl ester <=> Enoylglutaryl-[acp] methyl ester. 3-Hydroxyglutaryl-[acp] methyl ester <=> Enoylglutaryl-[acp] methyl ester + H2O (R10117, EC 4.2.1.59). Catalysed by 3-hydroxyacyl-[acyl-carrier-protein] dehydratase: fabZ.
5. Enoylglutaryl-[acp] methyl ester <=> Glutaryl-[acp] methyl ester. Enoylglutaryl-[acp] methyl ester + NADPH + H+ <=> Glutaryl-[acp] methyl ester + NADP+ (R10118, EC 1.3.1.10). Catalysed by enoyl-[acyl-carrier protein] reductase I: fabI.
6. Glutaryl-[acp] methyl ester <=> 3-Ketopimeloyl-[acp] methyl ester. Glutaryl-[acp] methyl ester + Malonyl-[acyl-carrier protein] <=> 3-Ketopimeloyl-[acp] methyl ester + CO2 + Acyl-carrier protein (R10119, EC 2.3.1.179, 2.3.1.41). Catalysed by 3-oxoacyl-[acyl-carrier-protein] synthase I: fabB; 3-oxoacyl-[acyl-carrier-protein] synthase II: fabF.
7. 3-Ketopimeloyl-[acp] methyl ester <=> 3-Hydroxypimeloyl-[acp] methyl ester. 3-Ketopimeloyl-[acp] methyl ester + NADPH + H+ <=> 3-Hydroxypimeloyl-[acp] methyl ester + NADP+ (R10120, EC 1.1.1.100). Catalysed by 3-oxoacyl-[acyl-carrier protein] reductase: fabG1, fabG3, DABAL43B_2467.
8. 3-Hydroxypimeloyl-[acp] methyl ester <=> Enoylpimeloyl-[acp] methyl ester. 3-Hydroxypimeloyl-[acp] methyl ester <=> Enoylpimeloyl-[acp] methyl ester + H2O (R10121, EC 4.2.1.59). Catalysed by 3-hydroxyacyl-[acyl-carrier-protein] dehydratase: fabZ.
9. Enoylpimeloyl-[acp] methyl ester <=> Pimeloyl-[acyl-carrier protein] methyl ester. Enoylpimeloyl-[acp] methyl ester + NADPH + H+ <=> Pimeloyl-[acyl-carrier protein] methyl ester + NADP+ (R10122, EC 1.3.1.10). Catalysed by enoyl-[acyl-carrier protein] reductase I: fabI.
10. Pimeloyl-[acyl-carrier protein] methyl ester <=> Pimeloyl-[acyl-carrier protein]. Reaction R09725. No gene is listed for this step.

Formaldehyde assimilation, serine pathway (module M00346, partly present):
1. Glycine <=> L-Serine. Reaction R00945 (glyA), as in step 6 of module M00532.
2. L-Serine <=> Hydroxypyruvate. Reaction R00588 (sgaA), as in step 7 of module M00532.
3. Hydroxypyruvate <=> D-Glycerate. Reaction R01388 (DABAL43B_2603), as in step 8 of module M00532.
4. D-Glycerate <=> 2-Phospho-D-glycerate. D-Glycerate + ATP <=> 2-Phospho-D-glycerate + ADP (R08572, EC 2.7.1.165). Catalysed by glycerate 2-kinase: glxK (DABAL43B_1812).
5. 2-Phospho-D-glycerate <=> Phosphoenolpyruvate. 2-Phospho-D-glycerate <=> Phosphoenolpyruvate + H2O (R00658, EC 4.2.1.11). Catalysed by enolase 1/2/3: eno (DABAL43B_2151).
6. Phosphoenolpyruvate <=> Oxaloacetate. Reaction R00345 (ppc), as in step 3 of module M00173.
7. Oxaloacetate <=> (S)-Malate. Reaction R00342 (mdh), as in step 10 of module M00009.
8. (S)-Malate <=> L-Malyl-CoA. Reaction R01256. No gene is listed for this step.
9. L-Malyl-CoA <=> Glyoxylate. Reaction R00473. No gene is listed for this step.
10. Glyoxylate <=> Glycine. Reaction R00588 (sgaA), as in step 7 of module M00532.

Pentose phosphate pathway (Pentose phosphate cycle) (module M00004, partly present):
1. beta-D-Glucose 6-phosphate <=> D-Glucono-1,5-lactone 6-phosphate. Reaction R02736 or R10907. No gene is listed for this step.
2. D-Glucono-1,5-lactone 6-phosphate <=> 6-Phospho-D-gluconate. Reaction R02035. No gene is listed for this step.
3. 6-Phospho-D-gluconate <=> D-Ribulose 5-phosphate. Reaction R01528 or R10221. No gene is listed for this step.
4. D-Ribulose 5-phosphate <=> D-Xylulose 5-phosphate. Reaction R01529 (rpe), as in step 4 of module M00007.
5. From the product of step 3: D-Ribulose 5-phosphate <=> D-Ribose 5-phosphate. Reaction R01056 (rpiA), as in step 5 of module M00007.
6. D-Ribose 5-phosphate + D-Xylulose 5-phosphate <=> Sedoheptulose 7-phosphate + D-Glyceraldehyde 3-phosphate. Reaction R01641 (tkt), as in step 3 of module M00007.
7. Sedoheptulose 7-phosphate + D-Glyceraldehyde 3-phosphate <=> D-Erythrose 4-phosphate + D-Fructose 6-phosphate. Reaction R08575 (tal), as in step 2 of module M00007.
8. D-Erythrose 4-phosphate + D-Xylulose 5-phosphate <=> D-Fructose 6-phosphate + D-Glyceraldehyde 3-phosphate. Reaction R01067 (tkt), as in step 1 of module M00007.
9. D-Fructose 6-phosphate <=> alpha-D-Glucose 6-phosphate. alpha-D-Glucose 6-phosphate <=> D-Fructose 6-phosphate (R13199, EC 5.3.1.9). Catalysed by glucose-6-phosphate isomerase: pgi (DABAL43B_0129).
10. alpha-D-Glucose 6-phosphate <=> beta-D-Glucose 6-phosphate (R02739, EC 5.3.1.9). Catalysed by glucose-6-phosphate isomerase: pgi.

Siroheme biosynthesis, glutamyl-tRNA => siroheme (module M00846, partly present):
1. L-Glutamyl-tRNA(Glu) <=> (S)-4-Amino-5-oxopentanoate. Reaction R04109 (hemA), as in step 2 of module M00121.
2. (S)-4-Amino-5-oxopentanoate <=> 5-Aminolevulinate. Reaction R02272 (hemL), as in step 3 of module M00121.
3. 5-Aminolevulinate <=> Porphobilinogen. Reaction R00036 (hemB), as in step 4 of module M00121.
4. Porphobilinogen <=> Hydroxymethylbilane. Reaction R00084 (hemC), as in step 5 of module M00121.
5. Hydroxymethylbilane <=> Uroporphyrinogen III. Reaction R03165. No gene is listed for this step.
6. Uroporphyrinogen III <=> Precorrin 2. 2 S-Adenosyl-L-methionine + Uroporphyrinogen III <=> 2 S-Adenosyl-L-homocysteine + Precorrin 2 (R03194, EC 2.1.1.107). Catalysed by uroporphyrin-III C-methyltransferase / precorrin-2 dehydrogenase / sirohydrochlorin ferrochelatase: DABAL43B_1427.
7. Precorrin 2 <=> Sirohydrochlorin. Precorrin 2 + NAD+ <=> Sirohydrochlorin + NADH + H+ (R03947, EC 1.3.1.76). Catalysed by uroporphyrin-III C-methyltransferase / precorrin-2 dehydrogenase / sirohydrochlorin ferrochelatase: DABAL43B_1427.
8. Sirohydrochlorin <=> Siroheme. Siroheme + 2 H+ <=> Fe2+ + Sirohydrochlorin (R02864, EC 4.99.1.4). Catalysed by uroporphyrin-III C-methyltransferase / precorrin-2 dehydrogenase / sirohydrochlorin ferrochelatase: DABAL43B_1427.

De novo pyrimidine biosynthesis, glutamine (+ PRPP) => UMP (module M00051, partly present):
1. L-Glutamine <=> Carbamoyl phosphate. 2 ATP + L-Glutamine + HCO3- + H2O <=> 2 ADP + Orthophosphate + L-Glutamate + Carbamoyl phosphate (R00575, EC 6.3.5.5). Catalysed by carbamoyl-phosphate synthase large subunit: carB (DABAL43B_0991); carbamoyl-phosphate synthase small subunit: carA (DABAL43B_0992).
2. Carbamoyl phosphate <=> N-Carbamoyl-L-aspartate. Carbamoyl phosphate + L-Aspartate <=> Orthophosphate + N-Carbamoyl-L-aspartate (R01397, EC 2.1.3.2). Catalysed by aspartate carbamoyltransferase catalytic subunit: pyrB (DABAL43B_0624).
3. N-Carbamoyl-L-aspartate <=> (S)-Dihydroorotate. (S)-Dihydroorotate + H2O <=> N-Carbamoyl-L-aspartate (R01993, EC 3.5.2.3). Catalysed by dihydroorotase: pyrX (DABAL43B_0625), pyrC (DABAL43B_2145).
4. (S)-Dihydroorotate <=> Orotate. (S)-Dihydroorotate + Quinone <=> Orotate + Hydroquinone (R01868, EC 1.3.5.2). Catalysed by dihydroorotate dehydrogenase: pyrD (DABAL43B_1739).
5. Orotate + 5-Phospho-alpha-D-ribose 1-diphosphate <=> Orotidine 5'-phosphate. Orotidine 5'-phosphate + Diphosphate <=> Orotate + 5-Phospho-alpha-D-ribose 1-diphosphate (R01870, EC 2.4.2.10). Catalysed by orotate phosphoribosyltransferase: pyrE (DABAL43B_2331).
6. Orotidine 5'-phosphate <=> UMP. Orotidine 5'-phosphate <=> UMP + CO2 (R00965, EC 4.1.1.23). Catalysed by orotidine-5'-phosphate decarboxylase: pyrF (DABAL43B_1946).

Leucine degradation, leucine => acetoacetate + acetyl-CoA (module M00036, partly present):
1. L-Leucine <=> 4-Methyl-2-oxopentanoate. L-Leucine + 2-Oxoglutarate <=> 4-Methyl-2-oxopentanoate + L-Glutamate (R01090, EC 2.6.1.42). Catalysed by branched-chain amino acid aminotransferase: ilvE.
2. 4-Methyl-2-oxopentanoate + Enzyme N6-(lipoyl)lysine => [Dihydrolipoyllysine-residue (2-methylpropanoyl)transferase] S-(3-methylbutanoyl)dihydrolipoyllysine. Reaction R07601 then R07602. No gene is listed for this step.
3. [Dihydrolipoyllysine-residue (2-methylpropanoyl)transferase] S-(3-methylbutanoyl)dihydrolipoyllysine <=> 3-Methylbutanoyl-CoA + Enzyme N6-(dihydrolipoyl)lysine. Reaction R04097. No gene is listed for this step.
4. Enzyme N6-(dihydrolipoyl)lysine <=> Enzyme N6-(lipoyl)lysine. Reaction R07618 (lpd, DABAL43B_0930), as in step 6 of module M00009.
5. From the product of step 3: 3-Methylbutanoyl-CoA <=> 3-Methylcrotonyl-CoA. 3-Methylbutanoyl-CoA + FAD <=> 3-Methylcrotonyl-CoA + FADH2 (R04095, EC 1.3.8.4, 1.3.8.7). Catalysed by acyl-CoA dehydrogenase: fadE1, DABAL43B_1508, fadE3, fadE5, DABAL43B_1638; isovaleryl-CoA dehydrogenase: acd (DABAL43B_0403).
6. 3-Methylcrotonyl-CoA <=> 3-Methylglutaconyl-CoA. ATP + 3-Methylcrotonyl-CoA + HCO3- <=> ADP + Orthophosphate + 3-Methylglutaconyl-CoA (R04138, EC 6.4.1.4). Catalysed by 3-methylcrotonyl-CoA carboxylase alpha subunit: DABAL43B_0401; 3-methylcrotonyl-CoA carboxylase beta subunit: accB1 (DABAL43B_0399).
7. 3-Methylglutaconyl-CoA <=> (S)-3-Hydroxy-3-methylglutaryl-CoA. (S)-3-Hydroxy-3-methylglutaryl-CoA <=> 3-Methylglutaconyl-CoA + H2O (R02085, EC 4.2.1.18). Catalysed by methylglutaconyl-CoA hydratase: DABAL43B_0400.
8. (S)-3-Hydroxy-3-methylglutaryl-CoA <=> Acetoacetate. (S)-3-Hydroxy-3-methylglutaryl-CoA <=> Acetyl-CoA + Acetoacetate (R01360, EC 4.1.3.4). Catalysed by hydroxymethylglutaryl-CoA lyase: mvaB (DABAL43B_0402).

Pyridoxal phosphate biosynthesis, erythrose-4P => pyridoxal-P (module M00124, partly present):
1. D-Erythrose 4-phosphate <=> 4-Phospho-D-erythronate. Reaction R01825. No gene is listed for this step.
2. 4-Phospho-D-erythronate <=> 2-Oxo-3-hydroxy-4-phosphobutanoate. 4-Phospho-D-erythronate + NAD+ <=> 2-Oxo-3-hydroxy-4-phosphobutanoate + NADH + H+ (R04210, EC 1.1.1.290). Catalysed by erythronate-4-phosphate dehydrogenase: pdxB (DABAL43B_0350).
3. 2-Oxo-3-hydroxy-4-phosphobutanoate <=> O-Phospho-4-hydroxy-L-threonine. O-Phospho-4-hydroxy-L-threonine + 2-Oxoglutarate <=> 2-Oxo-3-hydroxy-4-phosphobutanoate + L-Glutamate (R05085, EC 2.6.1.52). Catalysed by phosphoserine aminotransferase: serC.
4. O-Phospho-4-hydroxy-L-threonine <=> 2-Amino-3-oxo-4-phosphonooxybutyrate. O-Phospho-4-hydroxy-L-threonine + NAD+ <=> 2-Amino-3-oxo-4-phosphonooxybutyrate + NADH + H+ (R05681, EC 1.1.1.262). Catalysed by 4-hydroxythreonine-4-phosphate dehydrogenase: pdxA (DABAL43B_1355).
5. 2-Amino-3-oxo-4-phosphonooxybutyrate <=> 3-Amino-2-oxopropyl phosphate. 2-Amino-3-oxo-4-phosphonooxybutyrate <=> 3-Amino-2-oxopropyl phosphate + CO2 (R07406, EC 1.1.1.262). Catalysed by 4-hydroxythreonine-4-phosphate dehydrogenase: pdxA.
6. 3-Amino-2-oxopropyl phosphate <=> Pyridoxine phosphate. 3-Amino-2-oxopropyl phosphate + 1-Deoxy-D-xylulose 5-phosphate <=> Pyridoxine phosphate + Orthophosphate + 2 H2O (R05838, EC 2.6.99.2). Catalysed by pyridoxine 5-phosphate synthase: pdxJ (DABAL43B_0432).
7. Pyridoxine phosphate <=> Pyridoxal phosphate. Pyridoxine phosphate + Oxygen <=> Hydrogen peroxide + Pyridoxal phosphate (R00278, EC 1.4.3.5). Catalysed by pyridoxamine 5'-phosphate oxidase: pdxH (DABAL43B_1199).

CMP-8eLeg5Ac7Ac biosynthesis, UDP-GlcNAc => CMP-8eLeg5Ac7Ac (module M01008, partly present):
1. UDP-N-acetyl-alpha-D-glucosamine <=> UDP-2-acetamido-2,6-dideoxy-beta-L-arabino-hexos-4-ulose. UDP-N-acetyl-alpha-D-glucosamine <=> UDP-2-acetamido-2,6-dideoxy-beta-L-arabino-hexos-4-ulose + H2O (R09697, EC 4.2.1.115). Catalysed by UDP-N-acetylglucosamine 4,6-dehydratase: DABAL43B_0729.
2. UDP-2-acetamido-2,6-dideoxy-beta-L-arabino-hexos-4-ulose <=> UDP-4-amino-4,6-dideoxy-N-acetyl-beta-L-idosamine. UDP-2-acetamido-2,6-dideoxy-beta-L-arabino-hexos-4-ulose + L-Glutamate <=> UDP-4-amino-4,6-dideoxy-N-acetyl-beta-L-idosamine + 2-Oxoglutarate (R12606, EC 2.6.1.-). Catalysed by UDP-4-amino-4,6-dideoxy-N-acetyl-beta-L-idosamine transaminase / UDP-N-acetylbacillosamine transaminase: DABAL43B_0730.
3. UDP-4-amino-4,6-dideoxy-N-acetyl-beta-L-idosamine <=> UDP-2,4-diacetamido-2,4,6-trideoxy-beta-L-idose. UDP-4-amino-4,6-dideoxy-N-acetyl-beta-L-idosamine + Acetyl-CoA <=> UDP-2,4-diacetamido-2,4,6-trideoxy-beta-L-idose + CoA (R12561, EC 2.3.1.-). Catalysed by UDP-4-amino-4,6-dideoxy-N-acetyl-beta-L-idosamine acetyltransferase: neuD (DABAL43B_0733).
4. UDP-2,4-diacetamido-2,4,6-trideoxy-beta-L-idose <=> UDP-2,4-diacetamido-2,4,6-trideoxy-beta-L-gulose (R12563, EC 5.1.3.-). Catalysed by UDP-2,4-diacetamido-2,4,6-trideoxy-beta-L-idose 2-epimerase: neuC (DABAL43B_0731).
5. UDP-2,4-diacetamido-2,4,6-trideoxy-beta-L-gulose <=> 2,4-Diacetamido-2,4,6-trideoxy-beta-L-gulose. UDP-2,4-diacetamido-2,4,6-trideoxy-beta-L-gulose + H2O <=> 2,4-Diacetamido-2,4,6-trideoxy-beta-L-gulose + UDP (R12564, EC 3.6.1.-). Catalysed by UDP-2,4-diacetamido-2,4,6-trideoxy-beta-L-gulopyranose hydrolase / UDP-2-acetamido-4-(D-alanylamino)-2,4,6-trideoxy-alpha-D-mannopyranose hydrolase: DABAL43B_0734.
6. 2,4-Diacetamido-2,4,6-trideoxy-beta-L-gulose <=> 5,7-Diacetamido-3,5,7,9-tetradeoxy-L-glycero-D-galacto-non-2-ulosonic acid. 2,4-Diacetamido-2,4,6-trideoxy-beta-L-gulose + Phosphoenolpyruvate + H2O <=> 5,7-Diacetamido-3,5,7,9-tetradeoxy-L-glycero-D-galacto-non-2-ulosonic acid + Orthophosphate (R12565, EC 2.5.1.-). Catalysed by 2,4-diacetamido-2,4,6-trideoxy-beta-L-gulose transferase: neuB (DABAL43B_0732).
7. 5,7-Diacetamido-3,5,7,9-tetradeoxy-L-glycero-D-galacto-non-2-ulosonic acid <=> CMP-5,7-diacetamido-3,5,7,9-tetradeoxy-L-glycero-D-galacto-non-2-ulosonic acid. Reaction R12568. No gene is listed for this step.

Thiamine biosynthesis, prokaryotes, AIR (+ DXP/tyrosine) => TMP/TPP (module M00127, partly present):
1. Sulfur-carrier protein <=> Adenylyl-[sulfur-carrier protein]. Reaction R07459. No gene is listed for this step.
2. Adenylyl-[sulfur-carrier protein] <=> Thiocarboxy-[sulfur-carrier protein]. Reaction R07461. No gene is listed for this step.
3. New starting compound: L-Tyrosine <=> Iminoglycine. Reaction R10246. No gene is listed for this step.
4. 1-Deoxy-D-xylulose 5-phosphate + Iminoglycine + Thiocarboxy-[sulfur-carrier protein] <=> 2-[(2R,5Z)-2-Carboxy-4-methylthiazol-5(2H)-ylidene]ethyl phosphate. 1-Deoxy-D-xylulose 5-phosphate + Iminoglycine + Thiocarboxy-[sulfur-carrier protein] <=> 2-[(2R,5Z)-2-Carboxy-4-methylthiazol-5(2H)-ylidene]ethyl phosphate + Sulfur-carrier protein + 2 H2O (R10247, EC 2.8.1.10). Catalysed by thiazole synthase: thiG (DABAL43B_0296).
5. 2-[(2R,5Z)-2-Carboxy-4-methylthiazol-5(2H)-ylidene]ethyl phosphate <=> 2-(2-Carboxy-4-methylthiazol-5-yl)ethyl phosphate. Reaction R09977. No gene is listed for this step.
6. New starting compound: Aminoimidazole ribotide <=> 4-Amino-2-methyl-5-(phosphooxymethyl)pyrimidine. Aminoimidazole ribotide + S-Adenosyl-L-methionine <=> 4-Amino-2-methyl-5-(phosphooxymethyl)pyrimidine + 5'-Deoxyadenosine + L-Methionine + Formate + CO (R03472, EC 4.1.99.17). Catalysed by phosphomethylpyrimidine synthase: thiC (DABAL43B_0104).
7. 4-Amino-2-methyl-5-(phosphooxymethyl)pyrimidine <=> 4-Amino-5-hydroxymethyl-2-methylpyrimidine diphosphate. ATP + 4-Amino-2-methyl-5-(phosphooxymethyl)pyrimidine <=> ADP + 4-Amino-5-hydroxymethyl-2-methylpyrimidine diphosphate (R04509, EC 2.7.4.7). Catalysed by hydroxymethylpyrimidine/phosphomethylpyrimidine kinase: thiD (DABAL43B_0202).
8. 4-Amino-5-hydroxymethyl-2-methylpyrimidine diphosphate + 2-(2-Carboxy-4-methylthiazol-5-yl)ethyl phosphate <=> Thiamin monophosphate. 4-Amino-5-hydroxymethyl-2-methylpyrimidine diphosphate + 2-(2-Carboxy-4-methylthiazol-5-yl)ethyl phosphate <=> Thiamin monophosphate + Diphosphate + CO2 (R10712, EC 2.5.1.3). Catalysed by thiamine-phosphate pyrophosphorylase: thiE (DABAL43B_0782).
9. Thiamin monophosphate <=> Thiamin diphosphate. ATP + Thiamin monophosphate <=> ADP + Thiamin diphosphate (R00617, EC 2.7.4.16). Catalysed by thiamine-monophosphate kinase: thiL (DABAL43B_2704).

Pantothenate biosynthesis, valine/L-aspartate => pantothenate (module M00119, partly present):
1. L-Valine <=> 3-Methyl-2-oxobutanoic acid. Reaction R01214 (ilvE), as in step 5 of module M00019.
2. 3-Methyl-2-oxobutanoic acid <=> 2-Dehydropantoate. 5,10-Methylenetetrahydrofolate + 3-Methyl-2-oxobutanoic acid + H2O <=> Tetrahydrofolate + 2-Dehydropantoate (R01226, EC 2.1.2.11). Catalysed by 3-methyl-2-oxobutanoate hydroxymethyltransferase: panB (DABAL43B_0136).
3. 2-Dehydropantoate <=> (R)-Pantoate. Reaction R02472. No gene is listed for this step.
4. New starting compound: L-Aspartate <=> beta-Alanine. L-Aspartate <=> beta-Alanine + CO2 (R00489, EC 4.1.1.11). Catalysed by aspartate 1-decarboxylase: panD (DABAL43B_0207).
5. (R)-Pantoate + beta-Alanine <=> Pantothenate. ATP + (R)-Pantoate + beta-Alanine <=> AMP + Diphosphate + Pantothenate (R02473, EC 6.3.2.1). Catalysed by pantoate--beta-alanine ligase: panC (DABAL43B_0137).

Denitrification, nitrate => nitrogen (module M00529, partly present):
1. Nitrate <=> Nitrite. Nitrite + Acceptor + H2O <=> Nitrate + Reduced acceptor (R00798, EC 1.7.99.-). Catalysed by nitrate reductase / nitrite oxidoreductase, alpha subunit: narG (DABAL43B_0846); nitrate reductase / nitrite oxidoreductase, beta subunit: narH (DABAL43B_0845); nitrate reductase gamma subunit: narI (DABAL43B_0843).
2. Nitrite <=> Nitric oxide. Nitric oxide + H2O + Ferricytochrome c <=> Nitrite + Ferrocytochrome c + H+ (R00783, EC 1.7.2.1). Catalysed by nitrite reductase (NO-forming): aniA (DABAL43B_1588). Alternatively: Nitric oxide + H2O + Oxidized azurin <=> Nitrite + Reduced azurin + H+ (R00785, EC 1.7.2.1). Catalysed by nitrite reductase (NO-forming): aniA.
3. Nitric oxide <=> Nitrous oxide. 2 Nitric oxide + 2 Ferrocytochrome c + 2 H+ <=> Nitrous oxide + 2 Ferricytochrome c + H2O (R00294, EC 1.7.2.5). Catalysed by nitric oxide reductase subunit B: norB (DABAL43B_0852).
4. Nitrous oxide <=> Nitrogen. Reaction R02804. No gene is listed for this step.

Purine degradation, xanthine => urea (module M00546, partly present):
1. Xanthine <=> Urate. Reaction R02103 (yagR, yagS, xdhA, xdhB, yagT), as in step 7 of module M00958.
2. Urate <=> 5-Hydroxyisourate. Reaction R02106 or R09514. No gene is listed for this step.
3. 5-Hydroxyisourate <=> 5-Hydroxy-2-oxo-4-ureido-2,5-dihydro-1H-imidazole-5-carboxylate. 5-Hydroxyisourate + H2O <=> 5-Hydroxy-2-oxo-4-ureido-2,5-dihydro-1H-imidazole-5-carboxylate (R06601, EC 3.5.2.17). Catalysed by 5-hydroxyisourate hydrolase: DABAL43B_0470, DABAL43B_2200.
4. 5-Hydroxy-2-oxo-4-ureido-2,5-dihydro-1H-imidazole-5-carboxylate <=> (S)-Allantoin. 5-Hydroxy-2-oxo-4-ureido-2,5-dihydro-1H-imidazole-5-carboxylate <=> (S)-Allantoin + CO2 (R06604, EC 4.1.1.97). Catalysed by 2-oxo-4-hydroxy-4-carboxy-5-ureidoimidazoline decarboxylase: DABAL43B_2199.
5. (S)-Allantoin <=> Allantoate. (S)-Allantoin + H2O <=> Allantoate (R02425, EC 3.5.2.5). Catalysed by allantoinase: DABAL43B_2202.
6. Allantoate <=> Urea. Reaction R02422. No gene is listed for this step.

Tyrosine biosynthesis, chorismate => HPP => tyrosine (module M00025, partly present):
1. Chorismate <=> Prephenate. Reaction R01715 (pheA), as in step 1 of module M00024.
2. Prephenate <=> 3-(4-Hydroxyphenyl)pyruvate. Prephenate + NAD+ <=> 3-(4-Hydroxyphenyl)pyruvate + CO2 + NADH + H+ (R01728, EC 1.3.1.12). Catalysed by cyclohexadieny/prephenate dehydrogenase / 3-phosphoshikimate 1-carboxyvinyltransferase: aroA.
3. 3-(4-Hydroxyphenyl)pyruvate <=> L-Tyrosine. L-Tyrosine + 2-Oxoglutarate <=> 3-(4-Hydroxyphenyl)pyruvate + L-Glutamate (R00734, EC 2.6.1.57, 2.6.1.9). Catalysed by histidinol-phosphate aminotransferase: hisC1, hisC3; aromatic-amino-acid transaminase: tyrB.

Methionine degradation (module M00035, partly present):
1. L-Methionine <=> S-Adenosyl-L-methionine. Orthophosphate + Diphosphate + S-Adenosyl-L-methionine <=> ATP + L-Methionine + H2O (R00177, EC 2.5.1.6). Catalysed by S-adenosylmethionine synthetase: metK (DABAL43B_1008).
2. S-Adenosyl-L-methionine <=> S-Adenosyl-L-homocysteine. S-Adenosyl-L-methionine + DNA cytosine <=> S-Adenosyl-L-homocysteine + 5-Methylcytosine in DNA (R04858, EC 2.1.1.37). Catalysed by DNA (cytosine-5)-methyltransferase 1: DABAL43B_1264.
3. S-Adenosyl-L-homocysteine <=> L-Homocysteine. S-Adenosyl-L-homocysteine + H2O <=> Adenosine + L-Homocysteine (R00192, EC 3.13.2.1). Catalysed by adenosylhomocysteinase: ahcY (DABAL43B_1366).
4. L-Serine + L-Homocysteine <=> L-Cystathionine. Reaction R01290. No gene is listed for this step.

C1-unit interconversion, prokaryotes (module M00140, partly present):
1. Tetrahydrofolate <=> 5,10-Methylenetetrahydrofolate. Reaction R00945 (glyA), as in step 6 of module M00532.
2. 5,10-Methylenetetrahydrofolate <=> 5,10-Methenyltetrahydrofolate. 5,10-Methylenetetrahydrofolate + NADP+ <=> 5,10-Methenyltetrahydrofolate + NADPH (R01220, EC 1.5.1.5). Catalysed by methylenetetrahydrofolate dehydrogenase (NADP+) / methenyltetrahydrofolate cyclohydrolase: folD (DABAL43B_0744).
3. 5,10-Methenyltetrahydrofolate <=> 10-Formyltetrahydrofolate. 5,10-Methenyltetrahydrofolate + H2O <=> 10-Formyltetrahydrofolate + H+ (R01655, EC 3.5.4.9). Catalysed by methylenetetrahydrofolate dehydrogenase (NADP+) / methenyltetrahydrofolate cyclohydrolase: folD.
4. 10-Formyltetrahydrofolate <=> Tetrahydrofolate. Reaction R00943. No gene is listed for this step.

Tyrosine degradation, tyrosine => homogentisate (module M00044, partly present):
1. L-Tyrosine <=> 3-(4-Hydroxyphenyl)pyruvate. Reaction R00734 (hisC1, hisC3, tyrB), as in step 3 of module M00025.
2. 3-(4-Hydroxyphenyl)pyruvate <=> Homogentisate. 3-(4-Hydroxyphenyl)pyruvate + Oxygen <=> Homogentisate + CO2 (R02521, EC 1.13.11.27). Catalysed by 4-hydroxyphenylpyruvate dioxygenase: hppD (DABAL43B_1838).
3. Homogentisate <=> 4-Maleylacetoacetate. Reaction R02519. No gene is listed for this step.
4. 4-Maleylacetoacetate <=> 4-Fumarylacetoacetate. Reaction R03181. No gene is listed for this step.
5. 4-Fumarylacetoacetate <=> Acetoacetate + Fumarate. Acetoacetate + Fumarate <=> 4-Fumarylacetoacetate + H2O (R01364, EC 3.7.1.2). Catalysed by fumarylacetoacetase: hmgB (DABAL43B_1843).

Biotin biosynthesis, pimeloyl-ACP/CoA => biotin (module M00123, partly present):
1. Pimeloyl-[acyl-carrier protein] <=> 8-Amino-7-oxononanoate. Reaction R10124. No gene is listed for this step.
2. New starting compound: Pimeloyl-CoA <=> 8-Amino-7-oxononanoate. Reaction R03210. No gene is listed for this step.
3. 8-Amino-7-oxononanoate <=> 7,8-Diaminononanoate. S-Adenosyl-L-methionine + 8-Amino-7-oxononanoate <=> S-Adenosyl-4-methylthio-2-oxobutanoate + 7,8-Diaminononanoate (R03231, EC 2.6.1.62). Catalysed by adenosylmethionine---8-amino-7-oxononanoate aminotransferase: bioA (DABAL43B_0422).
4. 7,8-Diaminononanoate <=> Dethiobiotin. ATP + 7,8-Diaminononanoate + CO2 <=> ADP + Orthophosphate + Dethiobiotin (R03182, EC 6.3.3.3). Catalysed by dethiobiotin synthetase: bioD (DABAL43B_0423).
5. Dethiobiotin <=> Biotin. Dethiobiotin + Sulfur donor + 2 S-Adenosyl-L-methionine + 2 e- + 2 H+ <=> Biotin + 2 L-Methionine + 2 5'-Deoxyadenosine (R01078, EC 2.8.1.6). Catalysed by biotin synthase: bioB (DABAL43B_2455).

Isoleucine biosynthesis, pyruvate => 2-oxobutanoate (module M00535, partly present):
1. Pyruvate <=> (R)-2-Methylmalate. Reaction R07399. No gene is listed for this step.
2. (R)-2-Methylmalate <=> 2-Methylmaleate. (R)-2-Methylmalate <=> 2-Methylmaleate + H2O (R03896, EC 4.2.1.35). Catalysed by 3-isopropylmalate/(R)-2-methylmalate dehydratase large subunit: leuC; 3-isopropylmalate/(R)-2-methylmalate dehydratase small subunit: leuD.
3. 2-Methylmaleate <=> D-erythro-3-Methylmalate. 2-Methylmaleate + H2O <=> D-erythro-3-Methylmalate (R03898, EC 4.2.1.35). Catalysed by 3-isopropylmalate/(R)-2-methylmalate dehydratase large subunit: leuC; 3-isopropylmalate/(R)-2-methylmalate dehydratase small subunit: leuD.
4. D-erythro-3-Methylmalate <=> 2-Oxobutanoate. 2-Oxobutanoate + CO2 + NADH + H+ <=> D-erythro-3-Methylmalate + NAD+ (R00994, EC 1.1.1.85). Catalysed by 3-isopropylmalate dehydrogenase: leuB.

Fatty acid biosynthesis, initiation (module M00082, partly present):
1. Acetyl-CoA <=> Malonyl-CoA. ATP + Acetyl-CoA + HCO3- <=> ADP + Orthophosphate + Malonyl-CoA (R00742, EC 6.4.1.2). Catalysed by acetyl-CoA carboxylase, biotin carboxylase subunit: accC (DABAL43B_1672); acetyl-CoA carboxylase carboxyl transferase subunit alpha: accA (DABAL43B_0198); acetyl-CoA carboxylase carboxyl transferase subunit beta: accD (DABAL43B_0546); acetyl-CoA carboxylase biotin carboxyl carrier protein: accB3 (DABAL43B_1671).
2. Malonyl-CoA <=> Malonyl-[acyl-carrier protein]. Malonyl-CoA + Acyl-carrier protein <=> CoA + Malonyl-[acyl-carrier protein] (R01626, EC 2.3.1.39). Catalysed by [acyl-carrier-protein] S-malonyltransferase: fabD (DABAL43B_0608).
3. From the substrate of step 1: Acetyl-CoA <=> Acetyl-[acyl-carrier protein]. Reaction R01624. No gene is listed for this step.
4. Acetyl-[acyl-carrier protein] + Malonyl-[acyl-carrier protein] <=> Acetoacetyl-[acp]. Reaction R04355 (fabB, fabF), as in step 1 of module M00083.

Thiamine salvage pathway, HMP/HET => TMP (module M00899, partly present):
1. 5-(2-Hydroxyethyl)-4-methylthiazole <=> 4-Methyl-5-(2-phosphooxyethyl)thiazole. Reaction R04448. No gene is listed for this step.
2. New starting compound: 4-Amino-5-hydroxymethyl-2-methylpyrimidine <=> 4-Amino-2-methyl-5-(phosphooxymethyl)pyrimidine. ATP + 4-Amino-5-hydroxymethyl-2-methylpyrimidine <=> ADP + 4-Amino-2-methyl-5-(phosphooxymethyl)pyrimidine (R03471, EC 2.7.1.49). Catalysed by hydroxymethylpyrimidine/phosphomethylpyrimidine kinase: thiD.
3. 4-Amino-2-methyl-5-(phosphooxymethyl)pyrimidine <=> 4-Amino-5-hydroxymethyl-2-methylpyrimidine diphosphate. Reaction R04509 (thiD), as in step 7 of module M00127.
4. 4-Amino-5-hydroxymethyl-2-methylpyrimidine diphosphate + 4-Methyl-5-(2-phosphooxyethyl)thiazole <=> Thiamin monophosphate. 4-Amino-5-hydroxymethyl-2-methylpyrimidine diphosphate + 4-Methyl-5-(2-phosphooxyethyl)thiazole <=> Diphosphate + Thiamin monophosphate (R03223, EC 2.5.1.3). Catalysed by thiamine-phosphate pyrophosphorylase: thiE.

UDP-QuiNAc biosynthesis, UDP-GlcNAc => UDP-QuiNAc (module M01009, partly present):
1. UDP-N-acetyl-alpha-D-glucosamine <=> UDP-2-acetamido-4-dehydro-2,6-dideoxyglucose. UDP-N-acetyl-alpha-D-glucosamine <=> UDP-2-acetamido-4-dehydro-2,6-dideoxyglucose + H2O (R10266, EC 4.2.1.135). Catalysed by UDP-N-acetylglucosamine 4,6-dehydratase: DABAL43B_0729.
2. UDP-2-acetamido-4-dehydro-2,6-dideoxyglucose <=> UDP-2-acetamido-2,6-dideoxy-alpha-D-glucose. UDP-2-acetamido-4-dehydro-2,6-dideoxyglucose + NADPH + H+ <=> UDP-2-acetamido-2,6-dideoxy-alpha-D-glucose + NADP+ (R12556, EC 1.1.1.426). Catalysed by UDP-N-acetyl-alpha-D-quinovosamine dehydrogenase: wbpV (DABAL43B_0742). Alternatively: UDP-2-acetamido-4-dehydro-2,6-dideoxyglucose + NADH + H+ <=> UDP-2-acetamido-2,6-dideoxy-alpha-D-glucose + NAD+ (R12760, EC 1.1.1.426). Catalysed by UDP-N-acetyl-alpha-D-quinovosamine dehydrogenase: wbpV.

C10-C20 isoprenoid biosynthesis, bacteria (module M00364, partly present):
1. Dimethylallyl diphosphate + Isopentenyl diphosphate <=> Geranyl diphosphate. Dimethylallyl diphosphate + Isopentenyl diphosphate <=> Diphosphate + Geranyl diphosphate (R01658, EC 2.5.1.1). Catalysed by farnesyl diphosphate synthase: idsA (DABAL43B_2538).
